Photorhabdus_luminescens_subsp._laumondii_TTO1_SEED_model (yw595/SEED): Glycolysis and Gluconeogenesis
Organism: Photorhabdus laumondii subsp. laumondii TTO1
5 reactions and 6 genes.

1. D-Glyceraldehyde-3-phosphate:NAD+ oxidoreductase(phosphorylating), EC 1.2.1.13
   NAD + Phosphate + Glyceraldehyde3-phosphate <-> NADH + 1,3-Bisphospho-D-glycerate  (cytosol)
   Genes: peg.2418

2. ATP:3-phospho-D-glycerate 1-phosphotransferase, EC 2.7.2.3
   ATP + H+ + 3-Phosphoglycerate <-> ADP + 1,3-Bisphospho-D-glycerate  (cytosol)
   Genes: peg.914

3. 2-Phospho-D-glycerate hydro-lyase, EC 4.2.1.11
   2-Phospho-D-glycerate <-> H2O + Phosphoenolpyruvate  (cytosol)
   Genes: peg.873

4. D-Fructose-1,6-bisphosphate 1-phosphohydrolase, EC 3.1.3.11
   H2O + D-fructose-1,6-bisphosphate -> Phosphate + H+ + D-fructose-6-phosphate  (cytosol)
   Genes: peg.4337

5. 2-Phospho-D-glycerate 2,3-phosphomutase, EC 5.4.2.4
   2-Phospho-D-glycerate <-> 3-Phosphoglycerate  (cytosol)
   Genes: (peg.1391) or (peg.533)

Genes: peg.2418, peg.873, peg.4337, peg.1391, peg.533, peg.914